Pathway: Fatty acid degradation - Micromonospora sp. FIMYZ51
KEGG pathway micf00071
Organism: Micromonospora sp. FIMYZ51 (Prokaryotes > Bacteria > Actinomycetota > Micromonospora)
The steps and any description are KEGG's general ones. This genome's genes are matched to them by orthology.
Only part of this genome's gene assignments is listed here.
Class: Metabolism > Lipid metabolism

Reactions:
- Hexadecanoic acid <=> Palmitoyl-CoA. ATP + Hexadecanoic acid + CoA <=> AMP + Palmitoyl-CoA + Diphosphate (R01280, EC 6.2.1.3). Catalysed by long-chain-fatty-acid---CoA ligase: QQG74_14825, QQG74_17125, QQG74_23300, QQG74_23840.
- Aldehyde <=> Fatty acid. Aldehyde + NAD+ + H2O <=> Fatty acid + NADH + H+ (R00631, EC 1.2.1.3). Catalysed by aldehyde dehydrogenase (NAD+): QQG74_04265.

Modules complete in this genome:
- beta-Oxidation, acyl-CoA synthesis (M00086)
